Transport, Outer Membrane in an organism or community that the file does not name
Subsystem of CP022560 (sDiegoMart/coralme), a genome-scale metabolic model of an organism or community that the file does not name. It holds 34 reactions and 14 genes.
The model file names no subsystems; reactions are grouped by the subsystem or pathway that their identifiers have in BiGG, VMH, KEGG or MetaCyc, so a group may be only a fragment of its pathway.

- 3,4-Dihydroxybenzoate [extracellular space] <=> 3,4-Dihydroxybenzoate [periplasm]. Protocatechuate outher membrane transport, encoded by G_PA14_03590 [CHR26_13255].
- 3-Methylbutanoic acid [extracellular space] <=> 3-Methylbutanoic acid [periplasm]. 3-methylbutanoic acid transport via diffusion (extracellular to periplasm), no gene assigned.
- 3-Oxoadipate [extracellular space] <=> 3-Oxoadipate [periplasm]. 3OXOADPt LPAREN ex RPAREN, no gene assigned.
- 4-Hydroxybenzoate [extracellular space] <=> 4-Hydroxybenzoate [periplasm]. 4-Hydroxybenzoate transport (extracellular), encoded by G_PA14_02980 [CHR26_13265].
- Adenosine [extracellular space] <=> Adenosine [periplasm]. Adenosine transport via diffusion (extracellular to periplasm), encoded by G_PA14_02060 [CHR26_17265].
- Benzoate [extracellular space] <=> Benzoate [periplasm]. Benzoate transport via diffusion (extracellular to periplasm), no gene assigned.
- Choline sulfate [extracellular space] <=> Choline sulfate [periplasm]. CHOLS LPAREN ex RPAREN, no gene assigned.
- H+ [periplasm] + Chloramphenicol [periplasm] => H+ [cytosol] + Chloramphenicol [extracellular space]. Chloramphenicol transport via TolC system, encoded by (G_PA14_05530 [CHR26_13280] and G_PA14_05540 [CHR26_13275] and G_PA14_05550 [CHR26_13270]) or (G_PA14_57880 [CHR26_02635] and G_PA14_57870 [CHR26_02630] and G_PA14_57850 [CHR26_02625]).
- H+ [periplasm] + Fe(III)dicitrate [extracellular space] => H+ [cytosol] + Fe(III)dicitrate [periplasm]. Ferric-dicitrate transport via ton system (extracellular), encoded by G_PA14_21730 [CHR26_02905].
- Guanine [extracellular space] <=> Guanine [periplasm]. Guanine transport via diffusion (extracellular to periplasm), encoded by G_PA14_02060 [CHR26_17265].
- 4-Hydroxyphenylacetate [extracellular space] <=> 4-Hydroxyphenylacetate [periplasm]. 4-hydroxyphenylacetate transport via diffusion (extracellular to periplasm), no gene assigned.
- Inosine [extracellular space] <=> Inosine [periplasm]. Inosine transport via diffusion (extracellular to periplasm), encoded by G_PA14_02060 [CHR26_17265].
- Maltohexaose [extracellular space] => Maltohexaose [periplasm]. Maltohexaose transport via diffusion (extracellular to periplasm) irreversible, no gene assigned.
- Protoheme [periplasm] => Protoheme [extracellular space]. Protoheme transport irreversible out via diffusion (periplasm to extracellular), no gene assigned.
- Toluene [extracellular space] <=> Toluene [periplasm]. Toluene  outer membrane porin transport, no gene assigned.
- H+ [periplasm] + Tetracycline [periplasm] => H+ [cytosol] + Tetracycline [extracellular space]. Tetracycline transport via TolC system, encoded by (G_PA14_05530 [CHR26_13280] and G_PA14_05540 [CHR26_13275] and G_PA14_05550 [CHR26_13270]) or (G_PA14_57880 [CHR26_02635] and G_PA14_57870 [CHR26_02630] and G_PA14_57850 [CHR26_02625]).
- Uridine [extracellular space] <=> Uridine [periplasm]. Uridine transport via diffusion (extracellular to periplasm), encoded by G_PA14_02060 [CHR26_17265].
- Vanillin [extracellular space] <=> Vanillin [periplasm]. Vanillin transport via diffusion  extracellular to periplasm, encoded by G_PA14_64720 [CHR26_20150].
- Vanillate [extracellular space] <=> Vanillate [periplasm]. Vanillate transport via diffusion  extracellular to periplasm, encoded by G_PA14_64720 [CHR26_20150] or G_PA14_02980 [CHR26_13265].
- (R)-3-Hydroxybutanoate [periplasm] <=> (R)-3-Hydroxybutanoate [extracellular space]. R 3 Hydroxy acid transport diffusion C40  extracellular to periplasm, no gene assigned.
- H+ [periplasm] + Minocycline [periplasm] => H+ [cytosol] + Minocycline [extracellular space]. Minocycline transport via TolC system, encoded by (G_PA14_05530 [CHR26_13280] and G_PA14_05550 [CHR26_13270] and G_PA14_05540 [CHR26_13275]) or (G_PA14_05530 [CHR26_13280] and G_PA14_65750 [CHR26_10205] and G_PA14_05540 [CHR26_13275]).
- H+ [periplasm] + Doxorubicin [periplasm] => H+ [cytosol] + Doxorubicin [extracellular space]. Doxorubicin transport via TolC system, encoded by (G_PA14_05530 [CHR26_13280] and G_PA14_05550 [CHR26_13270] and G_PA14_05540 [CHR26_13275]) or (G_PA14_05530 [CHR26_13280] and G_PA14_65750 [CHR26_10205] and G_PA14_05540 [CHR26_13275]).
- H+ [periplasm] + Fusidic acid [periplasm] => H+ [cytosol] + Fusidic acid [extracellular space]. Fusidic acid transport via TolC system, encoded by (G_PA14_05530 [CHR26_13280] and G_PA14_65750 [CHR26_10205] and G_PA14_05540 [CHR26_13275]) or (G_PA14_05530 [CHR26_13280] and G_PA14_65750 [CHR26_10205]).
- Diphosphate [extracellular space] <=> Diphosphate [periplasm]. Diphosphate transporter  periplasm, encoded by G_PA14_21620 [CHR26_07560].
- 2-Dehydro-D-gluconate [extracellular space] <=> 2-Dehydro-D-gluconate [periplasm]. Ketogluconate transport via diffusion  extracellular to periplasm, no gene assigned.
- Deoxyuridine [extracellular space] <=> Deoxyuridine [periplasm]. Deoxyuridine transport via diffusion (extracellular to periplasm), no gene assigned.
- Deoxycytidine [extracellular space] <=> Deoxycytidine [periplasm]. Deoxycytidine transport via diffusion (extracellular to periplasm), no gene assigned.
- R R 2 3 Butanediol [extracellular space] <=> R R 2 3 Butanediol [periplasm]. Butanediol transporter  external, no gene assigned.
- Oxalate [periplasm] => Oxalate [extracellular space]. Oxalate:Formate antiporter (extracellular to periplasm), no gene assigned.
- Nitrogen [extracellular space] <=> Nitrogen [periplasm]. Nitrogen transport, no gene assigned.
- H+ [periplasm] + Rifampin [periplasm] => H+ [cytosol] + Rifampin [extracellular space]. Rifampin transport via TolC system, encoded by (G_PA14_05530 [CHR26_13280] and G_PA14_65750 [CHR26_10205] and G_PA14_05540 [CHR26_13275]) or (G_PA14_05530 [CHR26_13280] and G_PA14_65750 [CHR26_10205]).
- Rifampin [extracellular space] <=> Rifampin [periplasm]. Rifampin transport via diffusion (extracellular to periplasm), encoded by G_PA_s0001 [PA_s0001].
- H+ [periplasm] + Novobiocin [periplasm] => H+ [cytosol] + Novobiocin [extracellular space]. Novobiocin transport via TolC system, encoded by G_PA14_05530 [CHR26_13280] and G_PA14_05550 [CHR26_13270] and G_PA14_05540 [CHR26_13275].
- Novobiocin [extracellular space] <=> Novobiocin [periplasm]. Novobiocin transport via diffusion (extracellular to periplasm), encoded by G_PA_s0001 [PA_s0001].